One subsystem of AGORA2 Enterococcus faecalis SS 6, a genome-scale metabolic model of Enterococcus faecalis SS 6, version 2.01: 24 reactions and 11 genes.

reaction | equation | compartment | EC | gene rule | PMID
Chorismate pyruvate lyase | chorismate -> 4-hydroxybenzoate + Pyruvate | cytosol | 4.1.3.40 | - | -
Hydroxybenzoate octaprenyltransferase | 4-hydroxybenzoate + all-trans-Octaprenyl diphosphate -> 3-Octaprenyl-4-hydroxybenzoate + Diphosphate | cytosol | 2.5.1.39 | - | -
Octaprenyl-hydroxybenzoate decarboxylase | 3-Octaprenyl-4-hydroxybenzoate + H+ -> 2-Octaprenylphenol + CO2 | cytosol | 4.1.1.- | - | -
2-Octaprenylphenol hydroxylase (anaerobic) | 2-Octaprenylphenol + 2 ATP + 3 H2O + NAD+ -> 2-Octaprenyl-6-hydroxyphenol + 2 ADP + 3 H+ + NADH + 2 phosphate | cytosol | - | - | -
2-octaprenyl-6-hydroxyphenol methylase | 2-Octaprenyl-6-hydroxyphenol + S-Adenosyl-L-methionine -> 2-Octaprenyl-6-methoxyphenol + S-Adenosyl-L-homocysteine + H+ | cytosol | 2.1.1.222, 2.1.1.64 | - | -
2-octaprenyl-6-methoxyphenol hydroxylase (anaerobic) | 2-Octaprenyl-6-methoxyphenol + 2 ATP + 3 H2O + NAD+ -> 2-Octaprenyl-6-methoxy-1,4-benzoquinol + 2 ADP + 3 H+ + NADH + 2 phosphate | cytosol | 1.14.13.- | - | -
2-Octaprenyl-6-methoxy-benzoquinol methylase | 2-Octaprenyl-6-methoxy-1,4-benzoquinol + S-Adenosyl-L-methionine -> 2-Octaprenyl-3-methyl-6-methoxy- 1,4-benzoquinol + S-Adenosyl-L-homocysteine + H+ | cytosol | 2.1.1.201 | - | -
2-Octaprenyl-3-methyl-6-methoxy-1,4-benzoquinol hydroxylase (anaerobic) | 2-Octaprenyl-3-methyl-6-methoxy- 1,4-benzoquinol + 2 ATP + 3 H2O + NAD+ -> 2-Octaprenyl-3-methyl-5-hydroxy-6-methoxy-1,4-benzoquinol + 2 ADP + 3 H+ + NADH + 2 phosphate | cytosol | 1.14.13.- | - | -
3-Dimethylubiquinonol 3-methyltransferase | 2-Octaprenyl-3-methyl-5-hydroxy-6-methoxy-1,4-benzoquinol + S-Adenosyl-L-methionine -> S-Adenosyl-L-homocysteine + H+ + Ubiquinol-8 | cytosol | 2.1.1.64 | - | -
S-adenosylmethione,2-demthylmenaquinone methyltransferase (menaquinone 7) | S-Adenosyl-L-homocysteine + Menaquinol 7 + NADP+ -> 2-Demethylmenaquinone 7 + S-Adenosyl-L-methionine + NADPH | cytosol | - | - | -
1,4-dihydroxy-2-naphthoate polyprenyltransferase | 2-Demethylmenaquinone 7 + CO2 + NADH + Diphosphate -> 1,4-Dihydroxy-2-naphthoate + all-trans-Heptaprenyl diphosphate + NAD+ | cytosol | 2.5.1.74 | - | -
1,4-dihydroxy-2-naphthoate octaprenyltransferase | 1,4-Dihydroxy-2-naphthoate + all-trans-Octaprenyl diphosphate -> 2-Demethylmenaquinone 8 + CO2 + H+ + Diphosphate | cytosol | - | 1158621.3.1944.peg or 1158621.3.2797.peg | -
S-adenosylmethione:2-demthylmenaquinone methyltransferase (menaquinone 8) | 2-Demethylmenaquinone 8 + S-Adenosyl-L-methionine <-> S-Adenosyl-L-homocysteine + H+ + Menaquinone 8 | cytosol | - | - | -
1,4-dihydroxy-2-naphthoate octaprenyltransferase | 1,4-Dihydroxy-2-naphthoate + H+ + all-trans-Octaprenyl diphosphate -> 2-Demethylmenaquinol 8 + CO2 + Diphosphate | cytosol | 2.5.1.74 | - | -
S-adenosylmethione:2-demthylmenaquinole methyltransferase (menaquinone 8) | 2-Demethylmenaquinol 8 + S-Adenosyl-L-methionine -> S-Adenosyl-L-homocysteine + H+ + Menaquinol 8 | cytosol | 2.1.1.163 | - | -
2 succinyl 6 hydroxy 2 4 cyclohexadiene 1 carboxylate synthase | 2-Oxoglutarate + H+ + Isochorismate <-> 2-Succinyl-6-hydroxy-2,4-cyclohexadiene-1-carboxylate + CO2 + Pyruvate | cytosol | 4.2.99.20, 2.2.1.9 | - | -
O-succinylbenzoate-CoA synthase | 2-Succinyl-6-hydroxy-2,4-cyclohexadiene-1-carboxylate -> H2O + o-Succinylbenzoate | cytosol | 4.2.1.- | 1158621.3.447.peg or 1158621.3.777.peg | -
o-succinylbenzoate-CoA ligase | ATP + CoA + o-Succinylbenzoate -> AMP + Diphosphate + O-Succinylbenzoyl-CoA | cytosol | 6.2.1.26 | 1158621.3.443.peg | -
1,4-dihydroxy-2-naphthoyl-CoA synthase | H+ + O-Succinylbenzoyl-CoA -> 1,4-Dihydroxy-2-naphthoyl-CoA + H2O | cytosol | - | UCG_RS05780 | -
1,4-dihydroxy-2-naphthoyl-CoA hydrolase | 1,4-Dihydroxy-2-naphthoyl-CoA + H2O -> CoA + 1,4-Dihydroxy-2-naphthoate + H+ | cytosol | - | 1158621.3.441.peg | -
naphthoate synthase | O-Succinylbenzoyl-CoA -> CoA + 1,4-Dihydroxy-2-naphthoate | cytosol | 4.1.3.36 | 1158621.3.442.peg | -
isochorismate synthase | chorismate <-> Isochorismate | cytosol | 5.4.99.6 | 1158621.3.444.peg | -
2-succinyl-5-enolpyruvyl-6-hydroxy-3-cyclohexene-1-carboxylic-acid synthase | 2-Oxoglutarate + H+ + Isochorismate -> 2-Succinyl-5-enolpyruvyl-6-hydroxy-3-cyclohexene-1-carboxylate + CO2 | cytosol | 2.2.1.9 | 1158621.3.445.peg | -
2-succinyl-6-hydroxy-2,4-cyclohexadiene-1-carboxylate synthase | 2-Succinyl-5-enolpyruvyl-6-hydroxy-3-cyclohexene-1-carboxylate -> 2-Succinyl-6-hydroxy-2,4-cyclohexadiene-1-carboxylate + Pyruvate | cytosol | 4.2.99.20 | 1158621.3.446.peg | -

Genes: 1158621.3.1944.peg, 1158621.3.2797.peg, UCG_RS05780, 1158621.3.444.peg, 1158621.3.441.peg, 1158621.3.442.peg, 1158621.3.445.peg, 1158621.3.446.peg, 1158621.3.443.peg, 1158621.3.447.peg, 1158621.3.777.peg

Subsystem: Ubiquinone and other terpenoid-quinone biosynthesis